SRR9275132.asm1 (Gibbons-Lab/2021_microbiome_course_data): Transport, Outer Membrane
Organism: an organism or community that the file does not name
61 reactions and 16 genes.
The model file names no subsystems; reactions are grouped by the subsystem or pathway that their identifiers have in BiGG, VMH, KEGG or MetaCyc, so a group may be only a fragment of its pathway.

- 2,5-diketo-D-gluconate [extracellular space] <-> 2,5-diketo-D-gluconate [periplasm]. 2 5 diketo D gluconate transport via diffusion  extracellular to periplasm, no gene assigned.
- 3-Methylbutanoic acid [extracellular space] <-> 3-Methylbutanoic acid [periplasm]. 3-methylbutanoic acid transport via diffusion (extracellular to periplasm), encoded by k141_749_3.
- 4-Hydroxybenzoate [extracellular space] <-> 4-Hydroxybenzoate [periplasm]. 4-Hydroxybenzoate transport (extracellular), encoded by k141_749_3.
- Trans 4 Hydroxy L proline [extracellular space] <-> Trans 4 Hydroxy L proline [periplasm]. Trans 4 hydroxy L proline transport  extracellular, no gene assigned.
- L alaninylhistidine [extracellular space] <-> L alaninylhistidine [periplasm]. L Alaninylhistidine transport via diffusion  extracellular to periplasm, no gene assigned.
- L alaninylleucine [extracellular space] <-> L alaninylleucine [periplasm]. L Alaninylleucine transport via diffusion  extracellular to periplasm, no gene assigned.
- L alaninylthreonine [extracellular space] <-> L alaninylthreonine [periplasm]. L Alaninylthreonine transport via diffusion  extracellular to periplasm, no gene assigned.
- L alaninyltryptophan [extracellular space] <-> L alaninyltryptophan [periplasm]. L Alaninyltryptophan transport via diffusion  extracellular to periplasm, no gene assigned.
- Ampicillin [extracellular space] <-> Ampicillin [periplasm]. Ampicilin transport  extracellular, no gene assigned.
- Arsenate [extracellular space] <-> Arsenate [periplasm]. Arsenate transporter (extracellular to periplasm), encoded by k141_749_3.
- Beta Alaninamide [extracellular space] <-> Beta Alaninamide [periplasm]. Beta Alaninamide transport via diffusion  extracellular to periplasm, no gene assigned.
- Benzoate [extracellular space] <-> Benzoate [periplasm]. Benzoate transport via diffusion (extracellular to periplasm), encoded by k141_749_3.
- L-Carnosine [extracellular space] <-> L-Carnosine [periplasm]. L Carnosine transport via diffusion  extracellular to periplasm, no gene assigned.
- Chloramphenicol [periplasm] + H+ [periplasm] -> Chloramphenicol [extracellular space] + H+ [cytosol]. Chloramphenicol transport via TolC system, encoded by (k141_654_1 and k141_699_29) or (k141_654_1 and k141_756_2) or (k141_1013_7 and k141_1013_8 and k141_1013_9) or (k141_654_1 and k141_756_2 and k141_966_1).
- Chromate [extracellular space] <-> Chromate [periplasm]. Cromate transport via diffusion (extracellular to periplasm), encoded by k141_749_3.
- Copper [extracellular space] + H+ [periplasm] -> Copper [periplasm] + H+ [cytosol]. Cupper transport via ton system  extracellular, encoded by k141_789_2 and k141_789_3.
- Deoxyadenosine [extracellular space] <-> Deoxyadenosine [periplasm]. Deoxyadenosine transport via diffusion (extracellular to periplasm), no gene assigned.
- Deoxycytidine [extracellular space] <-> Deoxycytidine [periplasm]. Deoxycytidine transport via diffusion (extracellular to periplasm), no gene assigned.
- Dodecanoate (n-C12:0) [extracellular space] -> Dodecanoate (n-C12:0) [periplasm]. Fatty acid (dodecanoate) transport via facilitated irreversible diffusion (extracellular to periplasm), encoded by k141_840_1.
- Doxorubicin [periplasm] + H+ [periplasm] -> Doxorubicin [extracellular space] + H+ [cytosol]. Doxorubicin transport via TolC system, encoded by (k141_654_1 and k141_699_29) or (k141_654_1 and k141_756_2).
- Deoxyuridine [extracellular space] <-> Deoxyuridine [periplasm]. Deoxyuridine transport via diffusion (extracellular to periplasm), no gene assigned.
- Fe(III)dicitrate [extracellular space] + H+ [periplasm] -> Fe(III)dicitrate [periplasm] + H+ [cytosol]. Ferric-dicitrate transport via ton system (extracellular), encoded by (k141_789_2 and k141_789_3) or (k141_1027_21 and k141_789_2 and k141_789_3).
- Fe-enterobactin [extracellular space] + H+ [periplasm] -> Fe-enterobactin [periplasm] + H+ [cytosol]. Fe-enterobactin transport via ton system (extracellular), encoded by (k141_789_2 and k141_789_3) or (k141_690_1 and k141_789_2 and k141_789_3) or (k141_789_2 and k141_789_3 and k141_823_37).
- Fusidic acid [periplasm] + H+ [periplasm] -> Fusidic acid [extracellular space] + H+ [cytosol]. Fusidic acid transport via TolC system, encoded by (k141_654_1 and k141_699_29) or (k141_654_1 and k141_756_2).
- L glycinylglutamine [extracellular space] <-> L glycinylglutamine [periplasm]. L Glycinylglutamine transport via diffusion  extracellular to periplasm, no gene assigned.
- L glycinylglutamate [extracellular space] <-> L glycinylglutamate [periplasm]. L Histidinylglycine transport via diffusion  extracellular to periplasm, no gene assigned.
- Glycylglycine [extracellular space] <-> Glycylglycine [periplasm]. L Glycinylglycine transport via diffusion  extracellular to periplasm, no gene assigned.
- L Glycinylmethionine [extracellular space] <-> L Glycinylmethionine [periplasm]. L Glycinylmethionine transport via diffusion  extracellular to periplasm, no gene assigned.
- Glycylphenylalanine [extracellular space] <-> Glycylphenylalanine [periplasm]. L GlyPhe transport via diffusion  extracellular to periplasm, no gene assigned.
- L glycinylserine [extracellular space] <-> L glycinylserine [periplasm]. L Glycinylserine transport via diffusion  extracellular to periplasm, no gene assigned.
- Guanine [extracellular space] <-> Guanine [periplasm]. Guanine transport via diffusion (extracellular to periplasm), encoded by k141_749_3.
- Hexadecanoate (n-C16:0) [extracellular space] -> Hexadecanoate (n-C16:0) [periplasm]. Hexadecanoate transport via facilitated irreversible diffusion (extracellular to periplasm), encoded by k141_840_1.
- Hexadecenoate (n-C16:1) [extracellular space] -> Hexadecenoate (n-C16:1) [periplasm]. Hexadecenoate transport via facilitated irreversible diffusion (extracellular to periplasm), encoded by k141_840_1.
- L histidinylglycine [extracellular space] <-> L histidinylglycine [periplasm]. L Histidinylglycine transport via diffusion  extracellular to periplasm, no gene assigned.
- L histidinylhistidine [extracellular space] <-> L histidinylhistidine [periplasm]. L Histidinylhistidine transport via diffusion  extracellular to periplasm, no gene assigned.
- Indole 3 acetate [periplasm] <-> Indole 3 acetate [extracellular space]. Indole 3 acetate transport  exterior, no gene assigned.
- Leucylleucine [extracellular space] <-> Leucylleucine [periplasm]. Leucylleucine transport via diffusion  extracellular to periplasm, no gene assigned.
- Maltohexaose [extracellular space] -> Maltohexaose [periplasm]. Maltohexaose transport via diffusion (extracellular to periplasm) irreversible, no gene assigned.
- 1-O-methyl-Beta-D-glucuronate [extracellular space] <-> 1-O-methyl-Beta-D-glucuronate [periplasm]. 1-O-methyl-Beta-D-glucuronate via diffusion (extracellular), no gene assigned.
- M-Xylene [extracellular space] <-> M-Xylene [periplasm]. M xylene  outer membrane porin transport, no gene assigned.
- Nitrogen [extracellular space] <-> Nitrogen [periplasm]. Nitrogen exchange, diffusion (extra-organism to periplasm), encoded by k141_749_3.
- Octadecanoate (n-C18:0) [extracellular space] -> Octadecanoate (n-C18:0) [periplasm]. Octadecanoate transport via facilitated irreversible diffusion (extracellular to periplasm), encoded by k141_840_1.
- Octadecenoate (n-C18:1) [extracellular space] -> Octadecenoate (n-C18:1) [periplasm]. Octadecenoate (n-C18:1) transport via facilitated irreversible diffusion (extracellular to periplasm), encoded by k141_840_1.
- Oxalate [extracellular space] <-> Oxalate [periplasm]. Oxalate:Formate antiporter (extracellular to periplasm), encoded by k141_749_3.
- Phenylethyl alcohol [extracellular space] <-> Phenylethyl alcohol [periplasm]. Phenylethanol transport difusion, no gene assigned.
- 1-Propanol [extracellular space] <-> 1-Propanol [periplasm]. Propanol transport via diffusion (extracellular to periplasm), encoded by k141_749_3.
- Pentanoate [extracellular space] <-> Pentanoate [periplasm]. Pentanoate transport via diffusion (extracellular to periplasm), encoded by k141_749_3.
- P-methyltoluene [extracellular space] <-> P-methyltoluene [periplasm]. P xylene  outer membrane porin transport, no gene assigned.
- 3 Hydroxypentanoic acid [periplasm] <-> 3 Hydroxypentanoic acid [extracellular space]. R 3 Hydroxy acid transport diffusion C50  extracellular to periplasm, no gene assigned.
- H+ [periplasm] + Salmochelin-S4-Fe-III [extracellular space] -> H+ [cytosol] + Salmochelin-S4-Fe-III [periplasm]. Salmochelin S4 Fe III transport via ton system extracellular, encoded by (k141_789_2 and k141_789_3) or (k141_690_1 and k141_789_2 and k141_789_3) or (k141_749_8 and k141_789_2 and k141_789_3) or (k141_789_2 and k141_789_3 and k141_823_37).
- H+ [periplasm] + Siroheme [extracellular space] -> H+ [cytosol] + Siroheme [periplasm]. Siroheme ton dependend transport system  extracellular to periplasm, encoded by k141_107_1 and k141_789_2 and k141_789_3.
- 2 4 6 Trinitrotoluene [extracellular space] -> 2 4 6 Trinitrotoluene [periplasm]. Trinitrotoluene transport via diffusion  extracellular to periplasm  irreversible, no gene assigned.
- Toluene [extracellular space] <-> Toluene [periplasm]. Toluene  outer membrane porin transport, encoded by k141_749_3.
- Tetradecanoate (n-C14:0) [extracellular space] -> Tetradecanoate (n-C14:0) [periplasm]. Tetradecanoate transport via facilitated irreversible diffusion (extracellular to periplasm), encoded by k141_840_1.
- Tetradecenoate (n-C14:1) [extracellular space] -> Tetradecenoate (n-C14:1) [periplasm]. Tetradecenoate transport via facilitated irreversible diffusion (extracellular to periplasm), encoded by k141_840_1.
- H+ [periplasm] + Tetracycline [periplasm] -> H+ [cytosol] + Tetracycline [extracellular space]. Tetracycline transport via TolC system, encoded by (k141_654_1 and k141_699_29) or (k141_654_1 and k141_756_2) or (k141_1013_7 and k141_1013_8 and k141_1013_9) or (k141_654_1 and k141_756_2 and k141_966_1).
- Uridine [extracellular space] <-> Uridine [periplasm]. Uridine transport via diffusion (extracellular to periplasm), no gene assigned.
- Novobiocin [extracellular space] <-> Novobiocin [periplasm]. Novobiocin transport via diffusion (extracellular to periplasm), spontaneous (no gene).
- H+ [periplasm] + Novobiocin [periplasm] -> H+ [cytosol] + Novobiocin [extracellular space]. Novobiocin transport via TolC system, encoded by (k141_654_1 and k141_699_29) or (k141_654_1 and k141_756_2).
- Protoheme [periplasm] -> Protoheme [extracellular space]. Protoheme transport irreversible out via diffusion (periplasm to extracellular), no gene assigned.
- H+ [periplasm] + Protoheme [extracellular space] -> H+ [cytosol] + Protoheme [periplasm]. Heme ton dependend transport system  extracellular to periplasm, encoded by k141_107_1 and k141_789_2 and k141_789_3.

Genes: k141_749_3, k141_654_1, k141_699_29, k141_756_2, k141_1013_7, k141_1013_8, k141_1013_9, k141_966_1, k141_789_2, k141_789_3, k141_840_1, k141_1027_21, k141_690_1, k141_823_37, k141_107_1, k141_749_8